# Biosynthesis of secondary metabolites - Natronosalvus halobius (part 2 of 2)
KEGG pathway halv01110
Organism: Natronosalvus halobius (Prokaryotes > Archaea > Methanobacteriota > Natronosalvus)
Projected from a reference pathway through KEGG orthologs, so not all of it need apply to this organism.

## Further reactions
* Indoleglycerol phosphate <=> Indole. Indoleglycerol phosphate <=> Indole + D-Glyceraldehyde 3-phosphate (R02340, EC 4.2.1.20). Catalysed by tryptophan synthase alpha chain: trpA; tryptophan synthase beta chain: trpB.
* L-Methionine <=> S-Adenosyl-L-methionine. Orthophosphate + Diphosphate + S-Adenosyl-L-methionine <=> ATP + L-Methionine + H2O (R00177, EC 2.5.1.6). Catalysed by S-adenosylmethionine synthetase: NGM15_03005.
* D-Glucose 1-phosphate <=> dTDP-glucose. dTTP + D-Glucose 1-phosphate <=> Diphosphate + dTDP-glucose (R02328, EC 2.7.7.24). Catalysed by glucose-1-phosphate thymidylyltransferase: NGM15_06785, NGM15_14490, NGM15_15700, NGM15_15800, NGM15_16170; UDP-N-acetylglucosamine diphosphorylase / glucose-1-phosphate thymidylyltransferase / UDP-N-acetylgalactosamine diphosphorylase / glucosamine-1-phosphate N-acetyltransferase / galactosamine-1-phosphate N-acetyltransferase: NGM15_01055.
* L-Arogenate <=> L-Phenylalanine. L-Arogenate <=> L-Phenylalanine + H2O + CO2 (R00691, EC 4.2.1.51). Catalysed by prephenate dehydratase: pheA.
* O-Acetyl-L-serine + Hydrogen sulfide <=> L-Cysteine. O-Acetyl-L-serine + Hydrogen sulfide <=> L-Cysteine + Acetate (R00897, EC 2.5.1.47). Catalysed by cysteine synthase: NGM15_05370, NGM15_07180.
* trans,trans-Farnesyl diphosphate <=> di-trans,poly-cis-Undecaprenyl diphosphate. trans,trans-Farnesyl diphosphate + 8 Isopentenyl diphosphate <=> di-trans,poly-cis-Undecaprenyl diphosphate + 8 Diphosphate (R06447, EC 2.5.1.31). Catalysed by undecaprenyl diphosphate synthase: NGM15_11060.
* Acetyl-CoA <=> Malonyl-CoA. ATP + Acetyl-CoA + HCO3- <=> ADP + Orthophosphate + Malonyl-CoA (R00742, EC 6.4.1.2). Catalysed by acetyl-CoA/propionyl-CoA/long-chain acyl-CoA carboxylase, biotin carboxylase, biotin carboxyl carrier protein: NGM15_05520; acetyl-CoA/propionyl-CoA carboxylase carboxyl transferase subunit: NGM15_05510; acetyl-CoA/propionyl-CoA carboxylase, PccX subunit: NGM15_05515.
* Acetaldehyde <=> Acetate. Acetaldehyde + NAD+ + H2O <=> Acetate + NADH + H+ (R00710, EC 1.2.1.3). Catalysed by aldehyde dehydrogenase (NAD+): NGM15_04825, NGM15_08515.
* Acetate <=> Acetyl-CoA. ATP + Acetate + CoA <=> AMP + Diphosphate + Acetyl-CoA (R00235, EC 6.2.1.1). Catalysed by acetyl-CoA synthetase: acs (NGM15_03170), NGM15_05080, acs (NGM15_09330), acs (NGM15_09340).
* Propanoyl-CoA + Acetyl-CoA <=> 2-Methylacetoacetyl-CoA. Propanoyl-CoA + Acetyl-CoA <=> CoA + 2-Methylacetoacetyl-CoA (R00927, EC 2.3.1.16). Catalysed by acetyl-CoA acyltransferase: NGM15_01525.
* Malonyl-CoA <=> Dodecanoyl-[acyl-carrier protein]. Malonyl-CoA + Acetyl-CoA <=> Dodecanoyl-[acyl-carrier protein] (R11671). Catalysed by 3-oxoacyl-[acyl-carrier protein] reductase: NGM15_03665, NGM15_17445.
* L-Aspartate <=> Oxaloacetate. L-Aspartate + 2-Oxoglutarate <=> Oxaloacetate + L-Glutamate (R00355, EC 2.6.1.1). Catalysed by aspartate aminotransferase: NGM15_02980, NGM15_07910, NGM15_08810.
* Oxaloacetate <=> Phosphoenolpyruvate. ATP + Oxaloacetate <=> ADP + Phosphoenolpyruvate + CO2 (R00341, EC 4.1.1.49). Catalysed by phosphoenolpyruvate carboxykinase (ATP): NGM15_03140.
* Glycerone phosphate <=> sn-Glycerol 1-phosphate. sn-Glycerol 1-phosphate + NAD+ <=> Glycerone phosphate + NADH + H+ (R05679, EC 1.1.1.261). Catalysed by glycerol-1-phosphate dehydrogenase [NAD(P)+]: NGM15_01780.
* sn-Glycerol 1-phosphate <=> 3-(O-Geranylgeranyl)-sn-glycerol 1-phosphate. Geranylgeranyl diphosphate + sn-Glycerol 1-phosphate <=> Diphosphate + 3-(O-Geranylgeranyl)-sn-glycerol 1-phosphate (R04158, EC 2.5.1.41). Catalysed by phosphoglycerol geranylgeranyltransferase: NGM15_08530.
* 3-(O-Geranylgeranyl)-sn-glycerol 1-phosphate <=> 2,3-Bis-(O-geranylgeranyl)-sn-glycerol 1-phosphate. Geranylgeranyl diphosphate + 3-(O-Geranylgeranyl)-sn-glycerol 1-phosphate <=> Diphosphate + 2,3-Bis-(O-geranylgeranyl)-sn-glycerol 1-phosphate (R04520, EC 2.5.1.42). Catalysed by geranylgeranylglycerol-phosphate geranylgeranyltransferase: NGM15_07165.
* 2,3-Bis-(O-geranylgeranyl)-sn-glycerol 1-phosphate <=> CDP-2,3-bis-(O-geranylgeranyl)-sn-glycerol. CTP + 2,3-Bis-(O-geranylgeranyl)-sn-glycerol 1-phosphate <=> Diphosphate + CDP-2,3-bis-(O-geranylgeranyl)-sn-glycerol (R08966, EC 2.7.7.67). Catalysed by CDP-2,3-bis-(O-geranylgeranyl)-sn-glycerol synthase: NGM15_04345.
* CDP-2,3-bis-(O-geranylgeranyl)-sn-glycerol <=> 2,3-Bis-(O-geranylgeranyl)-sn-glycero-1-phospho-L-serine. CDP-2,3-bis-(O-geranylgeranyl)-sn-glycerol + L-Serine <=> CMP + 2,3-Bis-(O-geranylgeranyl)-sn-glycero-1-phospho-L-serine (R10255, EC 2.7.8.38). Catalysed by archaetidylserine synthase: NGM15_07950.
* 2,3-Bis-(O-geranylgeranyl)-sn-glycerol 1-phosphate <=> 2,3-Bis-(O-phytanyl)-sn-glycerol 1-phosphate. 2,3-Bis-(O-phytanyl)-sn-glycerol 1-phosphate + 8 NAD+ <=> 2,3-Bis-(O-geranylgeranyl)-sn-glycerol 1-phosphate + 8 NADH + 8 H+ (R10325, EC 1.3.1.101). Catalysed by digeranylgeranylglycerophospholipid reductase: NGM15_10625.
* 2,3-Bis-(O-geranylgeranyl)-sn-glycerol 1-phosphate <=> 2,3-Bis-(O-phytanyl)-sn-glycerol 1-phosphate. 2,3-Bis-(O-phytanyl)-sn-glycerol 1-phosphate + 8 NADP+ <=> 2,3-Bis-(O-geranylgeranyl)-sn-glycerol 1-phosphate + 8 NADPH + 8 H+ (R10326, EC 1.3.1.101). Catalysed by digeranylgeranylglycerophospholipid reductase: NGM15_10625.
* 2,3-Bis-(O-geranylgeranyl)-sn-glycerol 1-phosphate <=> 2,3-Bis-(O-phytanyl)-sn-glycerol 1-phosphate. 2,3-Bis-(O-phytanyl)-sn-glycerol 1-phosphate + Acceptor <=> 2,3-Bis-(O-geranylgeranyl)-sn-glycerol 1-phosphate + Reduced acceptor (R10331, EC 1.3.7.11). Catalysed by digeranylgeranylglycerophospholipid reductase: NGM15_10625.
* Glycerone phosphate <=> sn-Glycerol 1-phosphate. sn-Glycerol 1-phosphate + NADP+ <=> Glycerone phosphate + NADPH + H+ (R05680, EC 1.1.1.261). Catalysed by glycerol-1-phosphate dehydrogenase [NAD(P)+]: NGM15_01780.
* Pyruvate <=> Phosphoenolpyruvate. ATP + Pyruvate + H2O <=> AMP + Phosphoenolpyruvate + Orthophosphate (R00199, EC 2.7.9.2). Catalysed by pyruvate, water dikinase: ppsA (NGM15_02195).
* Pyruvate <=> Phosphoenolpyruvate. ATP + Pyruvate <=> ADP + Phosphoenolpyruvate (R00200, EC 2.7.1.40). Catalysed by pyruvate kinase: pyk (NGM15_08675).
* Pyruvate <=> Acetyl-CoA. Pyruvate + CoA + NAD+ <=> Acetyl-CoA + CO2 + NADH + H+ (R00209, EC 1.2.1.104). Catalysed by pyruvate dehydrogenase E1 component subunit alpha: NGM15_02675, pdhA (NGM15_07070), pdhA (NGM15_08590), pdhA (NGM15_12895), NGM15_17105; pyruvate dehydrogenase E1 component subunit beta: NGM15_12900, NGM15_17100; dihydrolipoyl dehydrogenase: lpdA; pyruvate dehydrogenase E2 component (dihydrolipoyllysine-residue acetyltransferase): NGM15_12905, NGM15_17120.
* Pyruvate <=> Acetyl-CoA. 2 Reduced ferredoxin + Acetyl-CoA + CO2 + 2 H+ <=> 2 Oxidized ferredoxin + Pyruvate + CoA (R01196, EC 1.2.7.1, 1.2.7.11). Catalysed by pyruvate ferredoxin oxidoreductase alpha subunit: NGM15_09495; pyruvate ferredoxin oxidoreductase beta subunit: NGM15_09490; 2-oxoglutarate/2-oxoacid ferredoxin oxidoreductase subunit alpha: NGM15_02940; 2-oxoglutarate/2-oxoacid ferredoxin oxidoreductase subunit beta: NGM15_02945.
* Sinapyl alcohol <=> Syringyl lignin (R03919, EC 1.11.1.21). Catalysed by catalase-peroxidase: katG (NGM15_09920).
* L-Tyrosine <=> 3-(4-Hydroxyphenyl)pyruvate. L-Tyrosine + 2-Oxoglutarate <=> 3-(4-Hydroxyphenyl)pyruvate + L-Glutamate (R00734, EC 2.6.1.1, 2.6.1.9). Catalysed by aspartate aminotransferase: NGM15_02980, NGM15_07910, NGM15_08810; histidinol-phosphate aminotransferase: hisC.
* L-Tyrosine <=> Tyramine. L-Tyrosine <=> Tyramine + CO2 (R00736, EC 4.1.1.25). Catalysed by tyrosine decarboxylase / aspartate 1-decarboxylase: mfnA.
* Coniferyl alcohol <=> Guaiacyl lignin (R02596, EC 1.11.1.21). Catalysed by catalase-peroxidase: katG.
* 4-Coumaryl alcohol <=> p-Hydroxyphenyl lignin (R04007, EC 1.11.1.21). Catalysed by catalase-peroxidase: katG.
* L-Valine <=> 3-Methyl-2-oxobutanoic acid. L-Valine + H2O + NAD+ <=> 3-Methyl-2-oxobutanoic acid + Ammonia + NADH + H+ (R01434, EC 1.4.1.9). Catalysed by leucine dehydrogenase: NGM15_01275.
* L-Isoleucine <=> (S)-3-Methyl-2-oxopentanoic acid. L-Isoleucine + NAD+ + H2O <=> (S)-3-Methyl-2-oxopentanoic acid + Ammonia + NADH + H+ (R02196, EC 1.4.1.9). Catalysed by leucine dehydrogenase: NGM15_01275.
* 2-Oxoglutarate <=> Succinyl-CoA. 2 Reduced ferredoxin + Succinyl-CoA + CO2 + 2 H+ <=> 2 Oxidized ferredoxin + 2-Oxoglutarate + CoA (R01197, EC 1.2.7.11, 1.2.7.3). Catalysed by 2-oxoglutarate/2-oxoacid ferredoxin oxidoreductase subunit alpha: NGM15_02940; 2-oxoglutarate/2-oxoacid ferredoxin oxidoreductase subunit beta: NGM15_02945.
* 2-Oxoglutarate <=> Succinyl-CoA. 2-Oxoglutarate + CoA + NAD+ <=> Succinyl-CoA + CO2 + NADH + H+ (R08549, EC 1.2.1.105). Catalysed by dihydrolipoyl dehydrogenase: lpdA.
* L-Glutamate + L-Aspartate 4-semialdehyde <=> 2-Oxoglutarate + L-2,4-Diaminobutanoate (R06977, EC 2.6.1.76). Catalysed by diaminobutyrate-2-oxoglutarate transaminase: NGM15_13045.
* Heme <=> Heme O. Heme + H2O + trans,trans-Farnesyl diphosphate <=> Heme O + Diphosphate (R07411, EC 2.5.1.141). Catalysed by heme o synthase: NGM15_02530, NGM15_08825.
* Heme O <=> Heme A. Heme O + H2O + 2 Acceptor <=> Heme A + 2 Reduced acceptor (R07412, EC 1.17.99.9). Catalysed by heme a synthase: NGM15_04630.
* 3-Phospho-D-glycerate <=> 3-Phospho-D-glyceroyl phosphate. ATP + 3-Phospho-D-glycerate <=> ADP + 3-Phospho-D-glyceroyl phosphate (R01512, EC 2.7.2.3). Catalysed by phosphoglycerate kinase: NGM15_14685.
* 3-Phospho-D-glycerate <=> 3-Phosphonooxypyruvate. 3-Phospho-D-glycerate + NAD+ <=> 3-Phosphonooxypyruvate + NADH + H+ (R01513, EC 1.1.1.95). Catalysed by D-3-phosphoglycerate dehydrogenase / 2-oxoglutarate reductase: serA (NGM15_13570).
* L-Serine <=> Pyruvate. L-Serine <=> Pyruvate + Ammonia (R00220, EC 4.3.1.19). Catalysed by threonine dehydratase: ilvA (NGM15_12615), ilvA (NGM15_13075), ilvA (NGM15_14525).
* L-Serine <=> O-Phospho-L-serine. O-Phospho-L-serine + H2O <=> L-Serine + Orthophosphate (R00582, EC 3.1.3.3). Catalysed by phosphoserine phosphatase: serB (NGM15_11965).
* L-Cystathionine <=> L-Cysteine. L-Cystathionine + H2O <=> L-Cysteine + Ammonia + 2-Oxobutanoate (R01001, EC 4.4.1.1). Catalysed by cystathionine gamma-lyase: NGM15_04900, NGM15_06050.
* 2-(2'-Methylthio)ethylmalic acid <=> 3-(2'-Methylthio)ethylmalic acid (R08620, EC 4.2.1.170). Catalysed by 3-isopropylmalate/(R)-2-methylmalate dehydratase large subunit: leuC.
* 2-Oxo-5-methylthiopentanoic acid <=> Homomethionine. 2-Oxo-5-methylthiopentanoic acid + L-Amino acid <=> Homomethionine + 2-Oxo acid (R08622, EC 2.6.1.-). Catalysed by branched-chain amino acid aminotransferase: NGM15_01765, NGM15_06805.
* L-Homocysteine <=> L-Methionine. 5-Methyltetrahydropteroyltri-L-glutamate + L-Homocysteine <=> Tetrahydropteroyltri-L-glutamate + L-Methionine (R04405, EC 2.1.1.14). Catalysed by 5-methyltetrahydropteroyltriglutamate--homocysteine methyltransferase: NGM15_00715, NGM15_02690, NGM15_04935, NGM15_04940.
* D-Glycerate <=> 2-Phospho-D-glycerate. D-Glycerate + ATP <=> 2-Phospho-D-glycerate + ADP (R08572, EC 2.7.1.165). Catalysed by glycerate 2-kinase: NGM15_06270.
* 2-Phospho-D-glycerate <=> Phosphoenolpyruvate. 2-Phospho-D-glycerate <=> Phosphoenolpyruvate + H2O (R00658, EC 4.2.1.11). Catalysed by enolase 1/2/3: eno (NGM15_00620).
* 2-Phospho-D-glycerate <=> 3-Phospho-D-glycerate (R01518, EC 5.4.2.11, 5.4.2.12). Catalysed by 2,3-bisphosphoglycerate-dependent phosphoglycerate mutase: NGM15_10690; 2,3-bisphosphoglycerate-independent phosphoglycerate mutase: gpmI (NGM15_12225).
* Ammonia <=> L-Glutamine. L-Glutamine + H2O <=> L-Glutamate + Ammonia (R00256, EC 3.5.1.2, 6.3.5.5). Catalysed by carbamoyl-phosphate synthase large subunit: carB; carbamoyl-phosphate synthase small subunit: carA; phosphoribosylformylglycinamidine synthase subunit PurQ / glutaminase: purQ (NGM15_14615).
* L-Proline <=> (S)-1-Pyrroline-5-carboxylate. L-Proline + Quinone <=> (S)-1-Pyrroline-5-carboxylate + Hydroquinone (R01253, EC 1.5.5.2). Catalysed by proline dehydrogenase: NGM15_04340.
* ATP + Glycerol <=> ADP + sn-Glycerol 3-phosphate (R00847, EC 2.7.1.30). Catalysed by glycerol kinase: glpK (NGM15_02130).
* Links D-Glyceraldehyde and D-Glycerate. D-Glyceraldehyde + NAD+ + H2O <=> D-Glycerate + NADH + H+ (R01752, EC 1.2.1.3). Catalysed by aldehyde dehydrogenase (NAD+): NGM15_04825, NGM15_08515.
* Phosphatidylserine <=> Phosphatidylethanolamine. Phosphatidylserine <=> Phosphatidylethanolamine + CO2 (R02055, EC 4.1.1.65). Catalysed by phosphatidylserine decarboxylase: NGM15_02280.
* ADP <=> ATP. ATP + NDP <=> ADP + Nucleoside triphosphate (R00331, EC 2.7.4.6). Catalysed by nucleoside-diphosphate kinase: ndk (NGM15_02905).
* sn-Glycerol 3-phosphate <=> Glycerone phosphate. sn-Glycerol 3-phosphate + FAD <=> Glycerone phosphate + FADH2 (R00848, EC 1.1.5.3). Catalysed by glycerol-3-phosphate dehydrogenase: glpA (NGM15_02135); glycerol-3-phosphate dehydrogenase subunit B: glpB (NGM15_02140); glycerol-3-phosphate dehydrogenase subunit C: NGM15_02150.
* D-Fructose 1,6-bisphosphate <=> Glycerone phosphate + D-Glyceraldehyde 3-phosphate (R01068, EC 4.1.2.13). Catalysed by fructose-bisphosphate aldolase, class I: NGM15_09720; fructose-bisphosphate aldolase / 2-amino-3,7-dideoxy-D-threo-hept-6-ulosonate synthase: NGM15_09285.
* D-Glyceraldehyde 3-phosphate <=> Glycerone phosphate (R01015, EC 5.3.1.1). Catalysed by triosephosphate isomerase (TIM): tpiA (NGM15_05605).
* D-Glyceraldehyde 3-phosphate <=> 3-Phospho-D-glyceroyl phosphate. D-Glyceraldehyde 3-phosphate + Orthophosphate + NAD+ <=> 3-Phospho-D-glyceroyl phosphate + NADH + H+ (R01061, EC 1.2.1.12, 1.2.1.59). Catalysed by glyceraldehyde 3-phosphate dehydrogenase (phosphorylating): gap (NGM15_14680); glyceraldehyde-3-phosphate dehydrogenase (NAD(P)+) (phosphorylating): NGM15_14675.
* D-Glyceraldehyde 3-phosphate <=> 3-Phospho-D-glyceroyl phosphate. D-Glyceraldehyde 3-phosphate + Orthophosphate + NADP+ <=> 3-Phospho-D-glyceroyl phosphate + NADPH + H+ (R01063, EC 1.2.1.59). Catalysed by glyceraldehyde-3-phosphate dehydrogenase (NAD(P)+) (phosphorylating): NGM15_14675.
* D-Ribose 5-phosphate <=> 5-Phospho-alpha-D-ribose 1-diphosphate. ATP + D-Ribose 5-phosphate <=> AMP + 5-Phospho-alpha-D-ribose 1-diphosphate (R01049, EC 2.7.6.1). Catalysed by ribose-phosphate pyrophosphokinase: NGM15_13600.
* D-Ribose 5-phosphate <=> D-Ribulose 5-phosphate (R01056, EC 5.3.1.6). Catalysed by ribose 5-phosphate isomerase A: rpiA (NGM15_12685).
* D-Fructose 6-phosphate <=> D-Fructose 1,6-bisphosphate. D-Fructose 1,6-bisphosphate + H2O <=> D-Fructose 6-phosphate + Orthophosphate (R00762, EC 3.1.3.11). Catalysed by fructose-1,6-bisphosphatase I: NGM15_09725.
* L-Aspartate 4-semialdehyde + 6-Deoxy-5-ketofructose 1-phosphate <=> 2-Amino-3,7-dideoxy-D-threo-hept-6-ulosonic acid. L-Aspartate 4-semialdehyde + 6-Deoxy-5-ketofructose 1-phosphate <=> 2-Amino-3,7-dideoxy-D-threo-hept-6-ulosonic acid + Hydroxypyruvaldehyde phosphate (R08568, EC 2.2.1.10). Catalysed by fructose-bisphosphate aldolase / 2-amino-3,7-dideoxy-D-threo-hept-6-ulosonate synthase: NGM15_09285.
* 2-Amino-3,7-dideoxy-D-threo-hept-6-ulosonic acid <=> 3-Dehydroquinate. 2-Amino-3,7-dideoxy-D-threo-hept-6-ulosonic acid + H2O + NAD+ <=> 3-Dehydroquinate + Ammonia + NADH + H+ (R08569, EC 1.4.1.24). Catalysed by 3-dehydroquinate synthase II: NGM15_08625.
* 2-Oxoadipate <=> Glutaryl-CoA. 2-Oxoadipate + CoA + NAD+ <=> Glutaryl-CoA + CO2 + NADH + H+ (R01933, EC 1.2.1.-). Catalysed by dihydrolipoyl dehydrogenase: lpdA.
* Glutaryl-CoA <=> Crotonoyl-CoA. Glutaryl-CoA + Electron-transferring flavoprotein <=> Crotonoyl-CoA + Reduced electron-transferring flavoprotein + CO2 (R02488, EC 1.3.8.6). Catalysed by glutaryl-CoA dehydrogenase: NGM15_09510, NGM15_17040.
* Indole <=> L-Tryptophan. L-Serine + Indole <=> L-Tryptophan + H2O (R00674, EC 4.2.1.20). Catalysed by tryptophan synthase alpha chain: trpA; tryptophan synthase beta chain: trpB.
* L-Arginine <=> Urea + L-Ornithine. L-Arginine + H2O <=> L-Ornithine + Urea (R00551, EC 3.5.3.1). Catalysed by arginase: rocF (NGM15_16530).
* L-Arginine <=> Agmatine. L-Arginine <=> Agmatine + CO2 (R00566, EC 4.1.1.19). Catalysed by arginine decarboxylase: NGM15_07015.
* Agmatine <=> Putrescine. Agmatine + H2O <=> Putrescine + Urea (R01157, EC 3.5.3.11). Catalysed by agmatinase: NGM15_06920.
* Propanoyl-CoA <=> (S)-Methylmalonyl-CoA. ATP + Propanoyl-CoA + HCO3- <=> ADP + Orthophosphate + (S)-Methylmalonyl-CoA (R01859, EC 6.4.1.3). Catalysed by acetyl-CoA/propionyl-CoA/long-chain acyl-CoA carboxylase, biotin carboxylase, biotin carboxyl carrier protein: NGM15_05520; acetyl-CoA/propionyl-CoA carboxylase carboxyl transferase subunit: NGM15_05510; acetyl-CoA/propionyl-CoA carboxylase, PccX subunit: NGM15_05515.
* Prephenate <=> 3-(4-Hydroxyphenyl)pyruvate. Prephenate + NAD+ <=> 3-(4-Hydroxyphenyl)pyruvate + CO2 + NADH + H+ (R01728, EC 1.3.1.12). Catalysed by prephenate dehydrogenase: NGM15_08170.
* Isocitrate <=> Oxalosuccinate. Isocitrate + NADP+ <=> Oxalosuccinate + NADPH + H+ (R01899, EC 1.1.1.42). Catalysed by isocitrate dehydrogenase: icd (NGM15_13890).
* Oxalosuccinate <=> 2-Oxoglutarate. Oxalosuccinate <=> 2-Oxoglutarate + CO2 (R00268, EC 1.1.1.42). Catalysed by isocitrate dehydrogenase: icd.
* (S)-Malate <=> Fumarate. (S)-Malate <=> Fumarate + H2O (R01082, EC 4.2.1.2). Catalysed by fumarate hydratase, class II: NGM15_06300.
* D-Glucose 1-phosphate <=> alpha-D-Glucose 6-phosphate (R00959, EC 5.4.2.2). Catalysed by phosphomannomutase / phosphoglucomutase: glmM.
* alpha-D-Glucose 6-phosphate <=> beta-D-Glucose 6-phosphate (R02739, EC 5.3.1.9). Catalysed by glucose-6-phosphate isomerase: NGM15_14165.
* 6-Phospho-D-gluconate <=> D-Ribulose 5-phosphate. 6-Phospho-D-gluconate + NADP+ <=> D-Ribulose 5-phosphate + CO2 + NADPH + H+ (R01528, EC 1.1.1.44). Catalysed by 6-phosphogluconate dehydrogenase: gnd (NGM15_11910).
* 6-Phospho-D-gluconate <=> D-Ribulose 5-phosphate. 6-Phospho-D-gluconate + NAD+ <=> D-Ribulose 5-phosphate + CO2 + NADH + H+ (R10221, EC 1.1.1.343). Catalysed by 6-phosphogluconate dehydrogenase: gnd.
* beta-D-Glucose 6-phosphate <=> D-Glucono-1,5-lactone 6-phosphate. beta-D-Glucose 6-phosphate + NAD+ <=> D-Glucono-1,5-lactone 6-phosphate + NADH + H+ (R10907, EC 1.1.1.388). Catalysed by NAD+ dependent glucose-6-phosphate dehydrogenase: NGM15_13960.
* alpha-D-Glucose 6-phosphate <=> beta-D-Fructose 6-phosphate (R02740, EC 5.3.1.9). Catalysed by glucose-6-phosphate isomerase: NGM15_14165.
* alpha-D-Glucose 6-phosphate <=> D-Fructose 6-phosphate (R13199, EC 5.3.1.9). Catalysed by glucose-6-phosphate isomerase: NGM15_14165.
* D-Glucose 1-phosphate <=> D-Glucose 6-phosphate (R08639, EC 5.4.2.2). Catalysed by phosphomannomutase / phosphoglucomutase: glmM.
* D-Glucose 6-phosphate <=> D-Glucose. ATP + D-Glucose <=> ADP + D-Glucose 6-phosphate (R00299, EC 2.7.1.2). Catalysed by glucokinase: NGM15_01500, NGM15_15140.
* D-Glucose 6-phosphate <=> D-Fructose 6-phosphate (R00771, EC 5.3.1.9). Catalysed by glucose-6-phosphate isomerase: NGM15_14165.
* 1D-myo-Inositol 3-phosphate <=> myo-Inositol. 1D-myo-Inositol 3-phosphate + H2O <=> myo-Inositol + Orthophosphate (R01187, EC 3.1.3.25). Catalysed by myo-inositol-1(or 4)-monophosphatase: NGM15_03945.
* L-Homoserine <=> O-Succinyl-L-homoserine. Succinyl-CoA + L-Homoserine <=> CoA + O-Succinyl-L-homoserine (R01777, EC 2.3.1.46). Catalysed by homoserine O-acetyltransferase/O-succinyltransferase: metX (NGM15_11980).
* Succinate <=> Succinyl-CoA. ATP + Succinate + CoA <=> ADP + Orthophosphate + Succinyl-CoA (R00405, EC 6.2.1.5). Catalysed by succinyl-CoA synthetase alpha subunit: sucD (NGM15_02325); succinyl-CoA synthetase beta subunit: sucC (NGM15_02330).
* Succinate <=> Fumarate. Quinone + Succinate <=> Hydroquinone + Fumarate (R02164, EC 1.3.5.1). Catalysed by succinate dehydrogenase flavoprotein subunit: NGM15_08930; succinate dehydrogenase iron-sulfur subunit: NGM15_08935; succinate dehydrogenase cytochrome b subunit: sdhC (NGM15_08945); succinate dehydrogenase membrane anchor subunit: NGM15_08940.
* Succinate <=> Succinyl-CoA. Succinyl-CoA + Acetate <=> Acetyl-CoA + Succinate (R10343, EC 2.8.3.18). Catalysed by succinyl-CoA:acetate CoA-transferase: NGM15_18105.
* L-Threonine <=> Glycine. L-Threonine <=> Glycine + Acetaldehyde (R00751, EC 4.1.2.48). Catalysed by threonine aldolase: ltaE (NGM15_11935).
* L-Threonine <=> 2-Oxobutanoate. L-Threonine <=> 2-Oxobutanoate + Ammonia (R00996, EC 4.3.1.19). Catalysed by threonine dehydratase: ilvA.
* Penicillin <=> 6-Aminopenicillanate. Penicillin + H2O <=> Carboxylate + 6-Aminopenicillanate (R02170, EC 3.5.1.11). Catalysed by penicillin G amidase: NGM15_05450.
* AMP <=> ADP. ATP + AMP <=> 2 ADP (R00127, EC 2.7.4.3). Catalysed by adenylate kinase: NGM15_01720; adenylate kinase: NGM15_05570.
* IMP <=> 1-(5'-Phosphoribosyl)-5-formamido-4-imidazolecarboxamide. IMP + H2O <=> 1-(5'-Phosphoribosyl)-5-formamido-4-imidazolecarboxamide (R01127, EC 3.5.4.10). Catalysed by IMP cyclohydrolase: NGM15_12785.
* IMP <=> Xanthosine 5'-phosphate. IMP + NAD+ + H2O <=> Xanthosine 5'-phosphate + NADH + H+ (R01130, EC 1.1.1.205). Catalysed by IMP dehydrogenase: guaB (NGM15_05020).
* Xanthosine 5'-phosphate <=> Xanthosine. Xanthosine 5'-phosphate + H2O <=> Xanthosine + Orthophosphate (R02719, EC 3.1.3.5). Catalysed by 5'/3'-nucleotidase: surE (NGM15_08160), surE (NGM15_14085).
* L-Asparagine <=> L-Aspartate. L-Asparagine + H2O <=> L-Aspartate + Ammonia (R00485, EC 3.5.1.1). Catalysed by L-asparaginase / beta-aspartyl-peptidase: NGM15_13900.
* L-Asparagine <=> L-Aspartate. ATP + L-Aspartate + L-Glutamine + H2O <=> AMP + Diphosphate + L-Asparagine + L-Glutamate (R00578, EC 6.3.5.4). Catalysed by asparagine synthase (glutamine-hydrolysing): NGM15_06075, NGM15_10955, asnB (NGM15_11680).
* N-Acetylornithine <=> L-Ornithine. N-Acetylornithine + H2O <=> Acetate + L-Ornithine (R00669, EC 3.5.1.16). Catalysed by acetylornithine deacetylase: NGM15_12565, NGM15_13485.
* 5-Phosphoribosylamine <=> 5-Phospho-alpha-D-ribose 1-diphosphate. 5-Phosphoribosylamine + Diphosphate + L-Glutamate <=> L-Glutamine + 5-Phospho-alpha-D-ribose 1-diphosphate + H2O (R01072, EC 2.4.2.14). Catalysed by amidophosphoribosyltransferase: purF (NGM15_08790).
* L-Leucine <=> 4-Methyl-2-oxopentanoate. L-Leucine + H2O + NAD+ <=> 4-Methyl-2-oxopentanoate + Ammonia + NADH + H+ (R01088, EC 1.4.1.9). Catalysed by leucine dehydrogenase: NGM15_01275.
* L-Leucine <=> 4-Methyl-2-oxopentanoate. L-Leucine + 2-Oxoglutarate <=> 4-Methyl-2-oxopentanoate + L-Glutamate (R01090, EC 2.6.1.42). Catalysed by branched-chain amino acid aminotransferase: NGM15_01765, NGM15_06805.
* Butanoyl-CoA <=> Crotonoyl-CoA. Butanoyl-CoA + FAD <=> FADH2 + Crotonoyl-CoA (R01175, EC 1.3.8.1, 1.3.8.7). Catalysed by butyryl-CoA dehydrogenase: NGM15_17060; acyl-CoA dehydrogenase: NGM15_18115.
* beta-D-Glucose <=> beta-D-Glucose 6-phosphate. ATP + beta-D-Glucose <=> ADP + beta-D-Glucose 6-phosphate (R01600, EC 2.7.1.2). Catalysed by glucokinase: NGM15_01500, NGM15_15140.
* alpha-D-Glucose <=> alpha-D-Glucose 6-phosphate. ATP + alpha-D-Glucose <=> ADP + alpha-D-Glucose 6-phosphate (R01786, EC 2.7.1.2). Catalysed by glucokinase: NGM15_01500, NGM15_15140.
* (S)-2-Methylbutanoyl-CoA <=> 2-Methylbut-2-enoyl-CoA. (S)-2-Methylbutanoyl-CoA + Acceptor <=> 2-Methylbut-2-enoyl-CoA + Reduced acceptor (R03172, EC 1.3.8.1, 1.3.8.7). Catalysed by butyryl-CoA dehydrogenase: NGM15_17060; acyl-CoA dehydrogenase: NGM15_18115.
* 5-Phosphoribosylamine <=> 5'-Phosphoribosylglycinamide. ATP + 5-Phosphoribosylamine + Glycine <=> ADP + Orthophosphate + 5'-Phosphoribosylglycinamide (R04144, EC 6.3.4.13). Catalysed by phosphoribosylamine---glycine ligase: purD (NGM15_05340).
* 5'-Phosphoribosylglycinamide <=> 5'-Phosphoribosyl-N-formylglycinamide. 10-Formyltetrahydrofolate + 5'-Phosphoribosylglycinamide <=> Tetrahydrofolate + 5'-Phosphoribosyl-N-formylglycinamide (R04325, EC 2.1.2.2). Catalysed by phosphoribosylglycinamide/phosphoribosylaminoimidazolecarboxamide formyltransferase: purH (NGM15_11150).
* 5'-Phosphoribosyl-N-formylglycinamide <=> 2-(Formamido)-N1-(5'-phosphoribosyl)acetamidine. ATP + 5'-Phosphoribosyl-N-formylglycinamide + L-Glutamine + H2O <=> ADP + Orthophosphate + 2-(Formamido)-N1-(5'-phosphoribosyl)acetamidine + L-Glutamate (R04463, EC 6.3.5.3). Catalysed by phosphoribosylformylglycinamidine synthase subunit PurS: purS (NGM15_14610); phosphoribosylformylglycinamidine synthase subunit PurQ / glutaminase: purQ; phosphoribosylformylglycinamidine synthase subunit PurL: purL (NGM15_10120).
* 2-(Formamido)-N1-(5'-phosphoribosyl)acetamidine <=> Aminoimidazole ribotide. ATP + 2-(Formamido)-N1-(5'-phosphoribosyl)acetamidine <=> ADP + Orthophosphate + Aminoimidazole ribotide (R04208, EC 6.3.3.1). Catalysed by phosphoribosylformylglycinamidine cyclo-ligase: purM (NGM15_09385).
* Aminoimidazole ribotide <=> 5-Carboxyamino-1-(5-phospho-D-ribosyl)imidazole. ATP + Aminoimidazole ribotide + HCO3- <=> ADP + Orthophosphate + 5-Carboxyamino-1-(5-phospho-D-ribosyl)imidazole (R07404, EC 6.3.4.18). Catalysed by 5-(carboxyamino)imidazole ribonucleotide synthase: NGM15_07480.
* 5-Carboxyamino-1-(5-phospho-D-ribosyl)imidazole <=> 1-(5-Phospho-D-ribosyl)-5-amino-4-imidazolecarboxylate (R07405, EC 5.4.99.18). Catalysed by 5-(carboxyamino)imidazole ribonucleotide mutase: NGM15_07485.
* 1-(5-Phospho-D-ribosyl)-5-amino-4-imidazolecarboxylate <=> 1-(5'-Phosphoribosyl)-5-amino-4-(N-succinocarboxamide)-imidazole. ATP + 1-(5-Phospho-D-ribosyl)-5-amino-4-imidazolecarboxylate + L-Aspartate <=> ADP + Orthophosphate + 1-(5'-Phosphoribosyl)-5-amino-4-(N-succinocarboxamide)-imidazole (R04591, EC 6.3.2.6). Catalysed by phosphoribosylaminoimidazole-succinocarboxamide synthase: NGM15_13935.
* 1-(5'-Phosphoribosyl)-5-amino-4-(N-succinocarboxamide)-imidazole <=> 1-(5'-Phosphoribosyl)-5-amino-4-imidazolecarboxamide. 1-(5'-Phosphoribosyl)-5-amino-4-(N-succinocarboxamide)-imidazole <=> Fumarate + 1-(5'-Phosphoribosyl)-5-amino-4-imidazolecarboxamide (R04559, EC 4.3.2.2). Catalysed by adenylosuccinate lyase: purB (NGM15_11155).
* 1-(5'-Phosphoribosyl)-5-amino-4-imidazolecarboxamide <=> 1-(5'-Phosphoribosyl)-5-formamido-4-imidazolecarboxamide. 10-Formyltetrahydrofolate + 1-(5'-Phosphoribosyl)-5-amino-4-imidazolecarboxamide <=> Tetrahydrofolate + 1-(5'-Phosphoribosyl)-5-formamido-4-imidazolecarboxamide (R04560, EC 2.1.2.3). Catalysed by phosphoribosylglycinamide/phosphoribosylaminoimidazolecarboxamide formyltransferase: purH.
* Very-long-chain acyl-CoA <=> Very-long-chain alpha-carboxyacyl-CoA. ATP + Very-long-chain acyl-CoA + HCO3- <=> ADP + Orthophosphate + Very-long-chain alpha-carboxyacyl-CoA (R13256, EC 6.4.1.-). Catalysed by acetyl-CoA/propionyl-CoA/long-chain acyl-CoA carboxylase, biotin carboxylase, biotin carboxyl carrier protein: NGM15_05520.
* D-Fructose <=> D-Fructose 6-phosphate. ATP + D-Fructose <=> ADP + D-Fructose 6-phosphate (R00760, EC 2.7.1.4). Catalysed by fructokinase: NGM15_07800.
* UDP-glucose <=> alpha,alpha'-Trehalose 6-phosphate. UDP-glucose + alpha-D-Glucose 6-phosphate <=> UDP + alpha,alpha'-Trehalose 6-phosphate (R02737, EC 2.4.1.15). Catalysed by trehalose 6-phosphate synthase: NGM15_02240.
* alpha,alpha'-Trehalose 6-phosphate <=> alpha,alpha-Trehalose. alpha,alpha'-Trehalose 6-phosphate + H2O <=> alpha,alpha-Trehalose + Orthophosphate (R02778, EC 3.1.3.12). Catalysed by trehalose 6-phosphate phosphatase: otsB (NGM15_02235).
* Prephytoene diphosphate <=> all-trans-Phytoene + Diphosphate (R07270, EC 2.5.1.32). Catalysed by 15-cis-phytoene synthase: NGM15_15890.
* Enzyme N6-(dihydrolipoyl)lysine + NAD+ <=> Enzyme N6-(lipoyl)lysine + NADH + H+ (R07618, EC 1.8.1.4). Catalysed by dihydrolipoyl dehydrogenase: lpdA.

## Other genes on the map
* NGM15_14820: acetylglutamate/acetylaminoadipate kinase [K05828; EC 2.7.2.17, 2.7.2.19]
* argC (NGM15_14815): N-acetyl-gamma-glutamyl-phosphate reductase [K05829; EC 1.2.1.103, 1.2.1.106]
* NGM15_14825: aminotransferase class III-fold pyridoxal phosphate-dependent enzyme [K05830; EC 2.6.1.118, 2.6.1.124]

## Modules complete in this genome
* Valine/isoleucine biosynthesis, pyruvate => valine / 2-oxobutanoate => isoleucine (M00019)
* Tryptophan biosynthesis, chorismate => tryptophan (M00023)
* C10-C20 isoprenoid biosynthesis, bacteria (M00364)
* C10-C20 isoprenoid biosynthesis, archaea (M00365)
* Threonine biosynthesis, aspartate => homoserine => threonine (M00018)
* Leucine biosynthesis, 2-oxoisovalerate => 2-oxoisocaproate (M00432)
* C5 isoprenoid biosynthesis, mevalonate pathway, archaea (M00849)
* Heme biosynthesis, archaea, siroheme => heme (M00847)
* Bacterioruberin biosynthesis, archaea, lycopene => bacterioruberin (M01041)

## Related pathways
* Glycolysis / Gluconeogenesis; Citrate cycle (TCA cycle); Pentose phosphate pathway; Ascorbate and aldarate metabolism; Steroid biosynthesis; Ubiquinone and other terpenoid-quinone biosynthesis; Arginine biosynthesis; Purine metabolism; Alanine, aspartate and glutamate metabolism; Glycine, serine and threonine metabolism; Monobactam biosynthesis; Cysteine and methionine metabolism; Valine, leucine and isoleucine degradation; Valine, leucine and isoleucine biosynthesis; Lysine biosynthesis; Histidine metabolism; Tryptophan metabolism; Phenylalanine, tyrosine and tryptophan biosynthesis; Novobiocin biosynthesis; Cyanoamino acid metabolism; Starch and sucrose metabolism; Streptomycin biosynthesis; Glycerophospholipid metabolism; alpha-Linolenic acid metabolism; Glyoxylate and dicarboxylate metabolism; Butanoate metabolism; Riboflavin metabolism; Pantothenate and CoA biosynthesis; Porphyrin metabolism; Terpenoid backbone biosynthesis; Carotenoid biosynthesis; Sesquiterpenoid and triterpenoid biosynthesis; Biosynthesis of various plant secondary metabolites
